Cardiolipin Biosynthesis CL(18:3(6Z,9Z,12Z)/18:3(9Z,12Z,15Z)/20:1(11Z)/20:1(11Z)) (SMP0082061, PW083077)

Organism: Arabidopsis thaliana
Category: Metabolic

Description
Cardiolipin (CL) is an important component of the inner mitochondrial membrane, and it is essential for the optimal function of numerous enzymes that are involved in mitochondrial energy metabolism (Wikipedia). Cardiolipin biosynthesis occurs mainly in the mitochondria. All membrane-localized enzymes are coloured dark green in the image. First, dihydroxyacetone phosphate (or glycerone phosphate) from glycolysis is used by the chloroplastic enzyme glycerol-3-phosphate dehydrogenase [NAD(+)] to synthesize sn-glycerol 3-phosphate. Second, the mitochondrial enzyme glycerol-3-phosphate acyltransferase esterifies an acyl-group to the sn-1 position of sn-glycerol 3-phosphate to form 1-acyl-sn-glycerol 3-phosphate (lysophosphatidic acid or LPA). Third, the enzyme 1-acyl-sn-glycerol-3-phosphate acyltransferase converts LPA into phosphatidic acid (PA or 1,2-diacyl-sn-glycerol 3-phosphate) by esterifying an acyl-group to the sn-2 position of the glycerol backbone. PA is then transferred to the inner mitochondrial membrane to continue cardiolipin synthesis. Fourth, magnesium-dependent phosphatidate cytidylyltransferase catalyzes the conversion of PA into CDP-diacylglycerol. Fifth, CDP-diacylglycerol--glycerol-3-phosphate 3-phosphatidyltransferase synthesizes phosphatidylglycerophosphate (PGP). Sixth, phosphatidylglycerophosphatase and protein-tyrosine phosphatase dephosphorylates PGP to form phosphatidylglycerol (PG). Last, cardiolipin synthase catalyzes the synthesis of cardiolipin by transferring a phosphatidyl group from a second CDP-diacylglycerol to PG. It requires a divalent metal cation cofactor.

Proteins
Cardiolipin synthase (CMP-forming), mitochondrial (CLS, Q93YW7); Phosphatidate cytidylyltransferase 1 (CDS1, O04928); 1-acyl-sn-glycerol-3-phosphate acyltransferase 3 (LPAT3, Q9SYC8); Putative dual specificity protein phosphatase DSP8 (AT2G35680, Q9ZQP1); glycerol-3-phosphate acyltransferase 1 (GPAT1, Q9SHJ5); CDP-diacylglycerol--glycerol-3-phosphate 3-phosphatidyltransferase 1, chloroplastic (PGP1, O80952); Glycerol-3-phosphate dehydrogenase [NAD(+)] 1, chloroplastic (DHAPRD, Q9SCX9)

Metabolites
CDP-DG(18:3(6Z,9Z,12Z)/18:3(9Z,12Z,15Z)); CDP-DG(20:1(11Z)/20:1(11Z)); CL(18:3(6Z,9Z,12Z)/18:3(9Z,12Z,15Z)/20:1(11Z)/20:1(11Z)); Coenzyme A; Cytidine monophosphate; Cytidine triphosphate; Dihydroxyacetone phosphate; Glycerol 3-phosphate; Hydrogen Ion; LPA(18:3(6Z,9Z,12Z)/0:0); NAD; NADH; PA(18:3(6Z,9Z,12Z)/18:3(9Z,12Z,15Z)); PG(18:3(6Z,9Z,12Z)/18:3(9Z,12Z,15Z)); PGP(18:3(6Z,9Z,12Z)/18:3(9Z,12Z,15Z)); Phosphate; Pyrophosphate; Water; alpha-Linolenoyl-CoA; gamma-Linolenoyl-CoA

Reactions and transport
1. NADH + Dihydroxyacetone phosphate + Hydrogen Ion => NAD + Glycerol 3-phosphate; catalyst: Glycerol-3-phosphate dehydrogenase [NAD(+)], chloroplastic (DHAPRD)
2. gamma-Linolenoyl-CoA + Glycerol 3-phosphate => Coenzyme A + LPA(18:3(6Z,9Z,12Z)/0:0); catalyst: glycerol-3-phosphate acyltransferase 1 (GPAT1)
3. alpha-Linolenoyl-CoA + LPA(18:3(6Z,9Z,12Z)/0:0) => Coenzyme A + PA(18:3(6Z,9Z,12Z)/18:3(9Z,12Z,15Z)); catalyst: 1-acyl-sn-glycerol-3-phosphate acyltransferase 3 (LPAT3)
4. Transport: PA(18:3(6Z,9Z,12Z)/18:3(9Z,12Z,15Z)) [Mitochondrial Outer Membrane] => PA(18:3(6Z,9Z,12Z)/18:3(9Z,12Z,15Z)) [Mitochondrial Inner Membrane]
5. Cytidine triphosphate + PA(18:3(6Z,9Z,12Z)/18:3(9Z,12Z,15Z)) => CDP-DG(18:3(6Z,9Z,12Z)/18:3(9Z,12Z,15Z)) + Pyrophosphate; catalyst: Phosphatidate cytidylyltransferase 1 (CDS1); EC 2.7.7.41
6. CDP-DG(18:3(6Z,9Z,12Z)/18:3(9Z,12Z,15Z)) + Glycerol 3-phosphate => Cytidine monophosphate + PGP(18:3(6Z,9Z,12Z)/18:3(9Z,12Z,15Z)); catalyst: CDP-diacylglycerol--glycerol-3-phosphate 3-phosphatidyltransferase 1, chloroplastic (PGP1); EC 2.7.8.5
7. Water + PGP(18:3(6Z,9Z,12Z)/18:3(9Z,12Z,15Z)) => PG(18:3(6Z,9Z,12Z)/18:3(9Z,12Z,15Z)) + Phosphate; catalyst: Putative dual specificity protein phosphatase DSP8 (AT2G35680)
8. PG(18:3(6Z,9Z,12Z)/18:3(9Z,12Z,15Z)) + CDP-DG(20:1(11Z)/20:1(11Z)) => Cytidine monophosphate + CL(18:3(6Z,9Z,12Z)/18:3(9Z,12Z,15Z)/20:1(11Z)/20:1(11Z)); catalyst: Cardiolipin synthase (CMP-forming), mitochondrial (CLS)

Linked pathways
Glycolysis via Dihydroxyacetone phosphate

References
PMID 22409430, PMID 22303259